One subsystem of The Consensus Genome-Scale Metabolic Model of Yeast (saranicolesousa/S4WC), a genome-scale metabolic model of Saccharomyces cerevisiae S288C: 33 reactions and 14 genes.

- 4-hydroxybenzoate + nonaprenyl diphosphate -> diphosphate + nonaprenyl 4-hydroxybenzoate in the cytoplasm. CAAX farnesyltransferase (EC 2.5.1.58), encoded by RAM1 and RAM2. PMID 1763050. KEGG R07273; MetaNetX MNXR110956. model.S(601,221) curated (PR #222) | rxnDirection curated (PR #227)
- farnesyl diphosphate + isopentenyl diphosphate -> diphosphate + geranylgeranyl diphosphate in the lipid particle. cis-prenyltransferase step 01 (EC 2.5.1.87), encoded by RER2 or SRT1. PMID 12702274. KEGG R02061; MetaNetX MNXR99650.
- geranylgeranyl diphosphate + isopentenyl diphosphate -> diphosphate + pentaprenyl diphosphate in the lipid particle. cis-prenyltransferase step 02 (EC 2.5.1.87), encoded by RER2 or SRT1. PMID 12702274. KEGG R07475; MetaNetX MNXR100137.
- isopentenyl diphosphate + pentaprenyl diphosphate -> diphosphate + hexaprenyl diphosphate in the lipid particle. cis-prenyltransferase step 03 (EC 2.5.1.87), encoded by RER2 or SRT1. PMID 12702274. KEGG R05613; MetaNetX MNXR103150.
- hexaprenyl diphosphate + isopentenyl diphosphate -> diphosphate + heptaprenyl diphosphate in the lipid particle. cis-prenyltransferase step 04 (EC 2.5.1.87), encoded by RER2 or SRT1. PMID 12702274. KEGG R05612; MetaNetX MNXR100621.
- heptaprenyl diphosphate + isopentenyl diphosphate -> diphosphate + octaprenyl diphosphate in the lipid particle. cis-prenyltransferase step 05 (EC 2.5.1.87), encoded by RER2 or SRT1. PMID 12702274. KEGG R05611; MetaNetX MNXR109713.
- isopentenyl diphosphate + octaprenyl diphosphate -> diphosphate + nonaprenyl diphosphate in the lipid particle. cis-prenyltransferase step 06 (EC 2.5.1.87), encoded by RER2 or SRT1. PMID 12702274. KEGG R07267; MetaNetX MNXR110950.
- isopentenyl diphosphate + nonaprenyl diphosphate -> decaprenyl diphosphate + diphosphate in the lipid particle. cis-prenyltransferase step 07 (EC 2.5.1.87), encoded by RER2 or SRT1. PMID 12702274. KEGG R08747; MetaNetX MNXR112246.
- decaprenyl diphosphate + isopentenyl diphosphate -> diphosphate + undecaprenyl diphosphate in the lipid particle. cis-prenyltransferase step 08 (EC 2.5.1.87), encoded by RER2 or SRT1. PMID 12702274. MetaNetX MNXR105052.
- isopentenyl diphosphate + undecaprenyl diphosphate -> diphosphate + dodecaprenyl diphosphate in the lipid particle. cis-prenyltransferase step 09 (EC 2.5.1.87), encoded by RER2 or SRT1. PMID 12702274.
- dodecaprenyl diphosphate + isopentenyl diphosphate -> diphosphate + tridecaprenyl diphosphate in the lipid particle. cis-prenyltransferase step 10 (EC 2.5.1.87), encoded by RER2 or SRT1. PMID 12702274.
- isopentenyl diphosphate + tridecaprenyl diphosphate -> diphosphate + tetradecaprenyl diphosphate in the lipid particle. cis-prenyltransferase step 11 (EC 2.5.1.87), encoded by RER2 or SRT1. PMID 12702274.
- isopentenyl diphosphate + tetradecaprenyl diphosphate -> diphosphate + pentadecaprenyl diphosphate in the lipid particle. cis-prenyltransferase step 12 (EC 2.5.1.87), encoded by RER2 or SRT1. PMID 12702274.
- isopentenyl diphosphate + pentadecaprenyl diphosphate -> diphosphate + hexadecaprenyl diphosphate in the lipid particle. cis-prenyltransferase step 13 (EC 2.5.1.87), encoded by RER2 or SRT1. PMID 12702274.
- hexadecaprenyl diphosphate + isopentenyl diphosphate <-> diphosphate + heptadecaprenyl diphosphate in the lipid particle. cis-prenyltransferase step 14 (EC 2.5.1.87), encoded by RER2 or SRT1. PMID 12702274.
- heptadecaprenyl diphosphate + isopentenyl diphosphate <-> diphosphate + octadecaprenyl diphosphate in the lipid particle. cis-prenyltransferase step 15 (EC 2.5.1.87), encoded by RER2 or SRT1. PMID 12702274.
- isopentenyl diphosphate + octadecaprenyl diphosphate -> diphosphate + nonadecaprenyl diphosphate in the lipid particle. cis-prenyltransferase step 16 (EC 2.5.1.87), encoded by RER2 or SRT1. PMID 12702274.
- isopentenyl diphosphate + nonadecaprenyl diphosphate -> diphosphate + icosaprenyl diphosphate in the lipid particle. cis-prenyltransferase step 17 (EC 2.5.1.87), encoded by RER2 or SRT1. PMID 12702274.
- icosaprenyl diphosphate + isopentenyl diphosphate -> diphosphate + henicosaprenyl diphosphate in the lipid particle. cis-prenyltransferase step 18 (EC 2.5.1.87), encoded by RER2 or SRT1. PMID 12702274.
- henicosaprenyl diphosphate + isopentenyl diphosphate -> diphosphate + docosaprenyl diphosphate in the lipid particle. cis-prenyltransferase step 19 (EC 2.5.1.87), encoded by RER2 or SRT1. PMID 12702274.
- 3-hydroxy-3-methylglutaryl-CoA + 2 H+ + 2 NADPH -> (R)-mevalonate + CoA + 2 NADP(+) in the cytoplasm. hydroxymethylglutaryl CoA reductase (EC 1.1.1.34), encoded by HMG2 or HMG1. KEGG R02082; MetaNetX MNXR107304. alternative MetaNetX ID MNXR100659 (PR #220)
- (R)-mevalonate + ATP -> (R)-5-phosphomevalonic acid + ADP + H+ in the cytoplasm. mevalonate kinase (atp) (EC 2.7.1.36), encoded by ERG12. KEGG R02245; MetaNetX MNXR101495.
- (R)-5-phosphomevalonic acid + ATP -> (R)-5-diphosphomevalonic acid + ADP in the cytoplasm. phosphomevalonate kinase (EC 2.7.4.2), encoded by ERG8. KEGG R03245; MetaNetX MNXR103043.
- (R)-5-diphosphomevalonic acid + ATP -> ADP + CO2 + isopentenyl diphosphate + phosphate in the cytoplasm. mevalonate pyrophoshate decarboxylase (EC 4.1.1.33), encoded by MVD1. KEGG R01121; MetaNetX MNXR97776.
- isopentenyl diphosphate + prenyl diphosphate(3-) -> diphosphate + geranyl diphosphate in the cytoplasm. dimethylallyltranstransferase (EC 2.5.1.1, 2.5.1.10), encoded by ERG20. KEGG R01658; MetaNetX MNXR97512.
- geranyl diphosphate + isopentenyl diphosphate -> farnesyl diphosphate + diphosphate in the cytoplasm. geranyltranstransferase (EC 2.5.1.1, 2.5.1.10), encoded by ERG20. KEGG R02003; MetaNetX MNXR99634.
- farnesyl diphosphate + isopentenyl diphosphate -> geranylgeranyl diphosphate + diphosphate in the cytoplasm. farnesyltranstransferase (EC 2.5.1.-, 2.5.1.1, 2.5.1.10, 2.5.1.29), encoded by BTS1. PMID 7665600. KEGG R02061; MetaNetX MNXR99650.
- isopentenyl diphosphate <-> prenyl diphosphate(3-) in the cytoplasm. isopentenyl-diphosphate D-isomerase (EC 5.3.3.2), encoded by IDI1. KEGG R01123; MetaNetX MNXR100796.
- (R)-mevalonate + CTP -> (R)-5-phosphomevalonic acid + CDP + H+ in the cytoplasm. mevalonate kinase (ctp) (EC 2.7.1.36), encoded by ERG12. MetaNetX MNXR101496.
- (R)-mevalonate + GTP -> (R)-5-phosphomevalonic acid + GDP + H+ in the cytoplasm. mevalonate kinase (gtp) (EC 2.7.1.36), encoded by ERG12. MetaNetX MNXR101497.
- (R)-mevalonate + UTP -> (R)-5-phosphomevalonic acid + H+ + UDP in the cytoplasm. mevalonate kinase (UTP) (EC 2.7.1.36), encoded by ERG12. MetaNetX MNXR101498.
- acetoacetyl-CoA + acetyl-CoA + H2O -> 3-hydroxy-3-methylglutaryl-CoA + CoA + H+ in the mitochondrion. hydroxymethylglutaryl CoA synthase (EC 2.3.3.10), encoded by ERG13. KEGG R01978; MetaNetX MNXR107257.
- isopentenyl diphosphate + pentaprenyl diphosphate -> diphosphate + hexaprenyl diphosphate in the mitochondrion. trans-pentaprenyltranstransferase (EC 2.5.1.-), encoded by COQ1. PMID 2198286. KEGG R05613; MetaNetX MNXR103150.

Subsystem: Terpenoid backbone biosynthesis